# Cardiolipin Biosynthesis CL(16:1(9Z)/22:5(7Z,10Z,13Z,16Z,19Z)/18:1(9Z)/18:2(9Z,12Z)) (SMP0211562)

Organism: Homo sapiens
Category: Metabolic

## Description
Cardiolipin (CL) is an important component of the inner mitochondrial membrane where it constitutes about 20% of the total lipid composition. It is essential for the optimal function of numerous enzymes that are involved in mitochondrial energy metabolism (Wikipedia). Cardiolipin biosynthesis occurs mainly in the mitochondria, but there also exists an alternative synthesis route for CDP-diacylglycerol that takes place in the endoplasmic reticulum. This second route may supplement this pathway. All membrane-localized enzymes are coloured dark green in the image. First, dihydroxyacetone phosphate (or glycerone phosphate) from glycolysis is used by the cytosolic enzyme glycerol-3-phosphate dehydrogenase [NAD(+)] to synthesize sn-glycerol 3-phosphate. Second, the mitochondrial outer membrane enzyme glycerol-3-phosphate acyltransferase esterifies an acyl-group to the sn-1 position of sn-glycerol 3-phosphate to form 1-acyl-sn-glycerol 3-phosphate (lysophosphatidic acid or LPA). Third, the enzyme 1-acyl-sn-glycerol-3-phosphate acyltransferase converts LPA into phosphatidic acid (PA or 1,2-diacyl-sn-glycerol 3-phosphate) by esterifying an acyl-group to the sn-2 position of the glycerol backbone. PA is then transferred to the inner mitochondrial membrane to continue cardiolipin synthesis. Fourth, magnesium-dependent phosphatidate cytidylyltransferase catalyzes the conversion of PA into CDP-diacylglycerol. Fifth, CDP-diacylglycerol--glycerol-3-phosphate 3-phosphatidyltransferase synthesizes phosphatidylglycerophosphate (PGP). Sixth, phosphatidylglycerophosphatase and protein-tyrosine phosphatase dephosphorylates PGP to form phosphatidylglycerol (PG). Last, cardiolipin synthase catalyzes the synthesis of cardiolipin by transferring a phosphatidyl group from a second CDP-diacylglycerol to PG. It requires a divalent metal cation cofactor.

## Reactions among these elements
1. Dihydroxyacetone phosphate + NADH => Glycerol 3-phosphate + NAD; catalysed by Glycerol-3-phosphate dehydrogenase [NAD(+)], cytoplasmic (GPD1)
2. LysoPA(16:1(9Z)/0:0) + Clupanodonoyl-CoA => PA(16:1(9Z)/22:5(7Z,10Z,13Z,16Z,19Z)) + Coenzyme A; catalysed by 1-Acyl-sn-glycerol-3-phosphate acyltransferase epsilon (AGPAT5)
3. Cytidine triphosphate + PA(16:1(9Z)/22:5(7Z,10Z,13Z,16Z,19Z)) => Pyrophosphate + CDP-DG(16:1(9Z)/22:5(7Z,10Z,13Z,16Z,19Z)); catalysed by Phosphatidate cytidylyltransferase 2 (CDS2)
4. CDP-DG(16:1(9Z)/22:5(7Z,10Z,13Z,16Z,19Z)) + Glycerol 3-phosphate => PGP(16:1(9Z)/22:5(7Z,10Z,13Z,16Z,19Z)) + Cytidine monophosphate; catalysed by CDP-diacylglycerol--glycerol-3-phosphate 3-phosphatidyltransferase, mitochondrial (PGS1)

## Proteins
Glycerol-3-phosphate dehydrogenase [NAD(+)], cytoplasmic (GPD1, P21695); 1-Acyl-sn-glycerol-3-phosphate acyltransferase epsilon (AGPAT5, Q9NUQ2); Phosphatidate cytidylyltransferase 2 (CDS2, O95674); CDP-diacylglycerol--glycerol-3-phosphate 3-phosphatidyltransferase, mitochondrial (PGS1, Q32NB8); Phosphatidylglycerophosphatase and protein-tyrosine phosphatase 1 (PTPMT1, Q8WUK0); Cardiolipin synthase (CRLS1, Q9UJA2); Glycerol-3-phosphate acyltransferase

## Genes in the diagram
GPAM

## Metabolites
CDP-DG(16:1(9Z)/22:5(7Z,10Z,13Z,16Z,19Z)); CDP-DG(18:1(9Z)/18:2(9Z,12Z)); Clupanodonoyl-CoA; Coenzyme A; Cytidine monophosphate; Cytidine triphosphate; Dihydroxyacetone phosphate; Glycerol 3-phosphate; Hydrogen Ion; LysoPA(16:1(9Z)/0:0); NAD; NADH; PA(16:1(9Z)/22:5(7Z,10Z,13Z,16Z,19Z)); PG(16:0/16:0); PGP(16:1(9Z)/22:5(7Z,10Z,13Z,16Z,19Z)); Phosphate; Pyrophosphate; Water

## References
PMID 16678169, PMID 21173190, PMID 22409430, PMID 16460752, PMID 24549054, PMID 7772607, PMID 14702039, PMID 17974005